1,3-dimethylbenzene degradation to 3-methylbenzoate in Serinicoccus marinus
Subsystem of Serinicoccus-marinus (paromita98/RECONSTRUCTION-OF-GENOME-SCALE-METABOLIC-MODEL), a genome-scale metabolic model of Serinicoccus marinus. It holds 14 reactions and 6 genes.

1. 4-hydroxybenzaldehyde:NAD+ oxidoreductase, EC 1.2.1.28
   H2O + NAD + p-Hydroxybenzaldehyde ⇌ 2 H+ + NADH + 4-Hydroxybenzoate  (cytosol)
   Genes: NZ_CP043808_1_1169346_1170803 or NZ_CP043808_1_118565_117198 or NZ_CP043808_1_1243230_1244666
   KEGG R01293; MetaNetX MNXR105209

2. Aromatic alcohol:NAD+ oxidoreductase, EC 1.1.1.90
   NAD + Phenylcarbinol ⇌ H+ + NADH + Benzaldehyde  (cytosol)
   KEGG R01487, R01763; MetaNetX MNXR96362

3. Benzaldehyde:NAD+ oxidoreductase, EC 1.2.1.29
   H2O + NAD + Benzaldehyde ⇌ 2 H+ + NADH + Benzoate  (cytosol)
   Genes: NZ_CP043808_1_1169346_1170803 or NZ_CP043808_1_118433_117195 or NZ_CP043808_1_1233808_1234938 or NZ_CP043808_1_1243218_1244645
   KEGG R01419, R01486; MetaNetX MNXR96365

4. cyclohexanol:NAD+ oxidoreductase, EC 1.1.1.90
   H+ + NADH + Cyclohexanone ⇌ NAD + Hexalin  (cytosol)
   KEGG R02229; MetaNetX MNXR107392

5. Phenylethylalcohol:NAD+ oxidoreductase, EC 1.1.1.1
   NAD + 2-phenylethanol ⇌ H+ + NADH + alpha-Tolualdehyde  (cytosol)
   KEGG R02611; MetaNetX MNXR95722

6. 4-Hydroxyphenylethanol:NAD+ oxidoreductase, EC 1.1.1.1
   NAD + Tyrosol ⇌ H+ + NADH + 4-Hydroxyphenylacetaldehyde  (cytosol)
   KEGG R04304; MetaNetX MNXR108795

7. p-Cumic alcohol:NAD+ oxidoreductase, EC 1.1.1.90
   NAD + p-Cumic alcohol ⇌ H+ + NADH + Cuminaldehyde  (cytosol)
   KEGG R05232; MetaNetX MNXR109408

8. 4-Methylbenzyl alcohol:NAD+ oxidoreductase, EC 1.1.1.90
   NAD + 4-Tolylcarbinol ⇌ H+ + NADH + p-Tolualdehyde  (cytosol)
   KEGG R05282; MetaNetX MNXR95030

9. p-Methylbenzaldehyde:NADP+ oxidoreductase, EC 1.2.1.28
   H2O + NADP + p-Tolualdehyde ⇌ 2 H+ + NADPH + Toluate  (cytosol)
   Genes: NZ_CP043808_1_1169346_1170803
   KEGG R05289; MetaNetX MNXR109459

10. Benzyl alcohol dehydrogenase, EC 1.1.1.90
   NAD + 3-methylbenzylalcohol ⇌ H+ + NADH + m-Tolualdehyde  (cytosol)
   KEGG R05347; MetaNetX MNXR94914

11. rxn03935, EC 1.2.1.28
   H2O + NADP + m-Tolualdehyde ⇌ 2 H+ + NADPH + m-toluate  (cytosol)
   Genes: NZ_CP043808_1_1169346_1170803
   KEGG R05664; MetaNetX MNXR109746

12. rxn03650, EC 1.1.1.90
   NAD + 2-Methylbenzyl alcohol ⇌ H+ + NADH + o-Tolualdehyde  (cytosol)
   KEGG R05348; MetaNetX MNXR109500

13. rxn03934, EC 1.2.1.28
   H2O + NADP + o-Tolualdehyde ⇌ 2 H+ + NADPH + o-Toluate  (cytosol)
   Genes: NZ_CP043808_1_1169346_1170803
   KEGG R05663; MetaNetX MNXR109745

14. 3-hydroxybenzaldehyde:NAD+ oxidoreductase, EC 1.2.1.28
   H2O + NAD + 3-Hydroxybenzaldehyde ⇌ 2 H+ + NADH + 3-Hydroxybenzoate  (cytosol)
   Genes: NZ_CP043808_1_1169346_1170803 or NZ_CP043808_1_118565_117198 or NZ_CP043808_1_1243230_1244666
   KEGG R07667; MetaNetX MNXR111262